One subsystem of blankName (saracardoso/Metabolic_Models), a genome-scale metabolic model of Homo sapiens: 4034 reactions and 586 genes (part 11 of 20).

reaction | equation | compartment | EC | gene rule | PMID
MAR05022 | NH4+ [cytosol] <=> NH4+ [mitochondria] | several | - | RHAG or RHBG or RHCG | -
MAR05036 | guanosine [mitochondria] => guanosine [cytosol] | several | - | SLC29A1 | 12838422, 12006583, 14747464, 16595656, 17187757, 17279066, 7479738
MAR05037 | guanosine [cytosol] <=> guanosine [extracellular] | several | - | SLC29A1 or SLC29A2 | 12838422, 12006583, 14747464, 16595656, 17187757, 17279066, 7479738
MAR05129 | guanosine [extracellular] + Na+ [extracellular] => guanosine [cytosol] + Na+ [cytosol] | several | - | SLC28A2 or SLC28A3 | 12856181, 10772724 Closed in the default model.
MAR07729 | guanosine [cytosol] <=> guanosine [lysosome] | several | - | SLC29A3 | -
MAR06360 | guanosine [extracellular] + 2 Na+ [extracellular] => guanosine [cytosol] + 2 Na+ [cytosol] | several | - | SLC28A3 | 12856181 Closed in the default model.
Guanosine Transport in via Proton Symport Reversible | guanosine [extracellular] + H+ [extracellular] => guanosine [cytosol] + H+ [cytosol] | several | - | SLC28A3 | - Closed in the default model.
MAR05043 | Pi [cytosol] + H+ [inner mitochondria] => H+ [mitochondria] + Pi [mitochondria] | several | - | SLC25A3 | 14598172, 18406340, 2670944, 8132483
MAR05222 | mitoApo-[ACP] [cytosol] => mitoApo-[ACP] [mitochondria] | several | - | - | - Closed in the default model.
MAR05225 | STAR [mitochondria] => STAR [cytosol] | several | - | - | - Closed in the default model.
MAR05224 | STAR [cytosol] => STAR [lysosome] | several | - | - | - Closed in the default model.
MAR05304 | dTMP [cytosol] <=> dTMP [mitochondria] | several | - | - | 17124168
MAR05361 | propanoyl-CoA [cytosol] => propanoyl-CoA [mitochondria] | several | - | - | - Closed in the default model.
MAR06328 | ADP [cytosol] + ATP [mitochondria] <=> ADP [mitochondria] + ATP [cytosol] | several | - | SLC25A5 or SLC25A4 or SLC25A6 | 1459, 18406340, 8132483, 14598172
MAR06338 | ATP [mitochondria] + dATP [cytosol] => ATP [cytosol] + dATP [mitochondria] | several | - | SLC25A19 | 14598172
MAR06339 | ATP [mitochondria] + dGTP [cytosol] => ATP [cytosol] + dGTP [mitochondria] | several | - | SLC25A19 | 14598172
MAR06340 | ATP [mitochondria] + dUTP [cytosol] => ATP [cytosol] + dUTP [mitochondria] | several | - | SLC25A19 | 14598172
MAR06341 | ADP [mitochondria] + dATP [cytosol] => ADP [cytosol] + dATP [mitochondria] | several | - | SLC25A19 | 14598172
MAR06342 | ADP [mitochondria] + dGTP [cytosol] => ADP [cytosol] + dGTP [mitochondria] | several | - | SLC25A19 | 14598172
MAR06343 | ADP [mitochondria] + dUTP [cytosol] => ADP [cytosol] + dUTP [mitochondria] | several | - | SLC25A19 | 14598172
MAR06438 | 3-carboxy-alpha-chromanol [cytosol] <=> 3-carboxy-alpha-chromanol [mitochondria] | several | - | - | -
MAR06454 | gamma-carboxyethyl-hydroxychroman [mitochondria] => gamma-carboxyethyl-hydroxychroman [cytosol] | several | - | - | -
MAR06469 | 13-carboxy-gamma-tocopherol [cytosol] => 13-carboxy-gamma-tocopherol [mitochondria] | several | - | - | -
MAR06513 | FAD [mitochondria] + FADH2 [cytosol] <=> FAD [cytosol] + FADH2 [mitochondria] | several | - | - | -
MAR06517 | hydrogen-cyanide [cytosol] <=> hydrogen-cyanide [mitochondria] | several | - | - | -
MAR06890 | 4-hydroxybenzoate [cytosol] <=> 4-hydroxybenzoate [mitochondria] | several | - | - | -
MAR06902 | all-trans-decaprenyl-diphosphate [cytosol] <=> all-trans-decaprenyl-diphosphate [mitochondria] | several | - | - | -
MAR07638 | H+ [cytosol] => H+ [mitochondria] | several | - | SLC25A14 or UCP1 or SLC25A27 or UCP3 or UCP2 | - Closed in the default model.
MAR07708 | glyoxalate [cytosol] => glyoxalate [mitochondria] | several | - | - | - Closed in the default model.
MAR07757 | succinyl-CoA [cytosol] + H+ [inner mitochondria] => H+ [mitochondria] + succinyl-CoA [mitochondria] | several | - | DBI | -
MAR07769 | SAH [cytosol] + SAM [mitochondria] <=> SAH [mitochondria] + SAM [cytosol] | several | - | SLC25A26 | 14674884
MAR07833 | ATP [mitochondria] + dTTP [cytosol] => ATP [cytosol] + dTTP [mitochondria] | several | - | SLC25A19 | -
MAR07834 | ADP [mitochondria] + dTTP [cytosol] => ADP [cytosol] + dTTP [mitochondria] | several | - | SLC25A19 | -
MAR07845 | ADP [mitochondria] + dCTP [cytosol] => ADP [cytosol] + dCTP [mitochondria] | several | - | SLC25A19 | -
MAR07846 | ATP [mitochondria] + dCTP [cytosol] => ATP [cytosol] + dCTP [mitochondria] | several | - | SLC25A19 | -
MAR07914 | 10-formyl-THF-glu(5) [mitochondria] => 10-formyl-THF-glu(5) [cytosol] | several | - | - | - Closed in the default model.
MAR07915 | 10-formyl-THF-glu(5) [cytosol] => 10-formyl-THF-glu(5) [lysosome] | several | - | - | - Closed in the default model.
MAR07917 | 10-formyl-THF-glu(6) [mitochondria] => 10-formyl-THF-glu(6) [cytosol] | several | - | - | - Closed in the default model.
MAR07918 | 10-formyl-THF-glu(6) [cytosol] => 10-formyl-THF-glu(6) [lysosome] | several | - | - | - Closed in the default model.
MAR07923 | 10-formyl-THF-glu(7) [mitochondria] => 10-formyl-THF-glu(7) [cytosol] | several | - | - | -
MAR07924 | 10-formyl-THF-glu(7) [cytosol] => 10-formyl-THF-glu(7) [lysosome] | several | - | - | -
MAR07995 | vitamin D2 [cytosol] <=> vitamin D2 [mitochondria] | several | - | - | -
MAR07998 | 25-hydroxyvitamin D2 [cytosol] <=> 25-hydroxyvitamin D2 [mitochondria] | several | - | - | -
MAR08000 | (24R)-24,25-dihydroxycalciol [mitochondria] => (24R)-24,25-dihydroxycalciol [cytosol] | several | - | - | - Closed in the default model.
MAR08007 | (24R)-24,25-dihydroxycalciol [cytosol] => (24R)-24,25-dihydroxycalciol [extracellular] | several | - | - | - Closed in the default model.
MAR08001 | 24R,25-dihyoxyvitamin D2 [mitochondria] => 24R,25-dihyoxyvitamin D2 [cytosol] | several | - | - | - Closed in the default model.
MAR08002 | 24R,25-dihyoxyvitamin D2 [cytosol] => 24R,25-dihyoxyvitamin D2 [extracellular] | several | - | - | - Closed in the default model.
MAR08009 | calcidiol [cytosol] <=> calcidiol [mitochondria] | several | - | - | -
MAR08089 | L-3-amino-isobutanoate [mitochondria] => L-3-amino-isobutanoate [cytosol] | several | - | ABAT | -
MAR08090 | L-3-amino-isobutanoate [cytosol] => L-3-amino-isobutanoate [extracellular] | several | - | - | - Closed in the default model.
3-Amino-Isobutyrate Transport, Sodium Symport | L-3-amino-isobutanoate [extracellular] + 2 Na+ [extracellular] <=> L-3-amino-isobutanoate [cytosol] + 2 Na+ [cytosol] | several | - | - | 21501141, 15058382, 18195088
3-Amino-Isobutyrate Transport, Proton Symport | H+ [extracellular] + L-3-amino-isobutanoate [extracellular] => H+ [cytosol] + L-3-amino-isobutanoate [cytosol] | several | - | - | 21501141, 15058382, 18195088 Closed in the default model.
MAR08120 | pentaglutamyl-folate(THF) [mitochondria] => pentaglutamyl-folate(THF) [cytosol] | several | - | - | - Closed in the default model.
MAR08119 | pentaglutamyl-folate(THF) [cytosol] => pentaglutamyl-folate(THF) [lysosome] | several | - | - | - Closed in the default model.
MAR08122 | hexaglutamyl-folate(DHF) [mitochondria] => hexaglutamyl-folate(DHF) [cytosol] | several | - | - | - Closed in the default model.
MAR08121 | hexaglutamyl-folate(DHF) [cytosol] => hexaglutamyl-folate(DHF) [lysosome] | several | - | - | - Closed in the default model.
MAR08124 | hexaglutamyl-folate(THF) [mitochondria] => hexaglutamyl-folate(THF) [cytosol] | several | - | - | - Closed in the default model.
MAR08123 | hexaglutamyl-folate(THF) [cytosol] => hexaglutamyl-folate(THF) [lysosome] | several | - | - | - Closed in the default model.
MAR08126 | heptaglutamyl-folate(DHF) [mitochondria] => heptaglutamyl-folate(DHF) [cytosol] | several | - | - | -
MAR08125 | heptaglutamyl-folate(DHF) [cytosol] => heptaglutamyl-folate(DHF) [lysosome] | several | - | - | -
MAR08128 | heptaglutamyl-folate(THF) [mitochondria] => heptaglutamyl-folate(THF) [cytosol] | several | - | - | -
MAR08127 | heptaglutamyl-folate(THF) [cytosol] => heptaglutamyl-folate(THF) [lysosome] | several | - | - | -
MAR08356 | acetaldehyde [cytosol] => acetaldehyde [mitochondria] | several | - | - | - Closed in the default model.
MAR08411 | O2- [cytosol] <=> O2- [mitochondria] | several | - | - | -
MAR08505 | lactaldehyde [cytosol] => lactaldehyde [mitochondria] | several | - | - | - Closed in the default model.
MAR08510 | (R)-S-lactoylglutathione [cytosol] <=> (R)-S-lactoylglutathione [mitochondria] | several | - | - | -
MAR08562 | indole-3-acetaldehyde [cytosol] => indole-3-acetaldehyde [mitochondria] | several | - | - | - Closed in the default model.
MAR08614 | cob(II)alamin [cytosol] => cob(II)alamin [mitochondria] | several | - | MMAA | -
MAR08627 | N-acetyl-L-aspartate [mitochondria] => N-acetyl-L-aspartate [cytosol] | several | - | - | - Closed in the default model.
Transport of N-Acetyl-L-Aspartate | 3 Na+ [cytosol] + N-acetyl-L-aspartate [cytosol] => 3 Na+ [extracellular] + N-acetyl-L-aspartate [extracellular] | several | - | - | 15836629 Closed in the default model.
MAR08680 | corticosterone [cytosol] => corticosterone [mitochondria] | several | - | - | - Closed in the default model.
MAR08776 | hydroxypyruvate [cytosol] => hydroxypyruvate [mitochondria] | several | - | - | - Closed in the default model.
MAR08848 | thiocyanate [mitochondria] => thiocyanate [cytosol] | several | - | - | -
MAR06514 | thiocyanate [cytosol] <=> thiocyanate [extracellular] | several | - | - | -
MAR09174 | itaconate [cytosol] => itaconate [mitochondria] | several | - | - | - Closed in the default model.
MAR09194 | agmatine [cytosol] <=> agmatine [mitochondria] | several | - | - | -
MAR09675 | glycolate [mitochondria] <=> glycolate [cytosol] | several | - | - | -
MAR07705 | glycolate [cytosol] => glycolate [peroxisome] | several | - | - | - Closed in the default model.
Diffusion of Glycolate | glycolate [cytosol] <=> glycolate [extracellular] | several | - | - | -
MAR09676 | indoleacetate [mitochondria] => indoleacetate [cytosol] | several | - | - | - Closed in the default model.
Transport of Indole-3-Acetate | indoleacetate [cytosol] <=> indoleacetate [extracellular] | several | - | - | -
MAR09677 | L-1-pyrroline-3-hydroxy-5-carboxylate [mitochondria] => L-1-pyrroline-3-hydroxy-5-carboxylate [cytosol] | several | - | - | - Closed in the default model.
MAR01135 | 20-COOH-LTB4 [cytosol] => 20-COOH-LTB4 [peroxisome] | several | - | - | - Closed in the default model.
MAR01144 | 5-oxo-6-trans-LTB4 [cytosol] <=> 5-oxo-6-trans-LTB4 [peroxisome] | several | - | - | -
MAR01172 | 3-oxo-10(R)-hydroxy-octadeca-(6E,8E,12Z)-trienoate [cytosol] <=> 3-oxo-10(R)-hydroxy-octadeca-(6E,8E,12Z)-trienoate [peroxisome] | several | - | - | -
MAR01188 | 5-oxo-(6E)-12-epi-LTB4 [cytosol] <=> 5-oxo-(6E)-12-epi-LTB4 [peroxisome] | several | - | - | -
MAR01214 | 3-oxo-10(S)-hydroxy-octadeca-(6E,8E,12Z)-trienoate [cytosol] <=> 3-oxo-10(S)-hydroxy-octadeca-(6E,8E,12Z)-trienoate [peroxisome] | several | - | - | -
MAR01242 | 20-COOH-10,11-dihydro-LTB4 [cytosol] <=> 20-COOH-10,11-dihydro-LTB4 [peroxisome] | several | - | - | -
MAR01268 | 10,11-dihydro-LTB4-CoA [cytosol] => 10,11-dihydro-LTB4-CoA [peroxisome] | several | - | - | - Closed in the default model.
MAR01283 | 10,11-dihydro-12-epi-LTB4 [cytosol] <=> 10,11-dihydro-12-epi-LTB4 [peroxisome] | several | - | - | -
MAR01443 | (R)-mevalonate [cytosol] <=> (R)-mevalonate [peroxisome] | several | - | SLC16A1 | 17180682
MAR02067 | estrone-2,3-quinone [cytosol] <=> estrone-2,3-quinone [peroxisome] | several | - | - | -
MAR02082 | estrone-3,4-quinone [cytosol] <=> estrone-3,4-quinone [peroxisome] | several | - | - | -
MAR02093 | 17beta-estradiol-3,4-quinone [cytosol] <=> 17beta-estradiol-3,4-quinone [peroxisome] | several | - | - | -
MAR02104 | 17beta-estradiol-2,3-quinone [cytosol] <=> 17beta-estradiol-2,3-quinone [peroxisome] | several | - | - | -
MAR02407 | (6Z,9Z,12Z,15Z,18Z)-tetracosapentaenoyl-CoA [cytosol] <=> (6Z,9Z,12Z,15Z,18Z)-tetracosapentaenoyl-CoA [peroxisome] | several | - | ABCD1 | -
MAR02509 | (6Z,9Z,12Z,15Z,18Z,21Z)-tetracosahexaenoyl-CoA [cytosol] <=> (6Z,9Z,12Z,15Z,18Z,21Z)-tetracosahexaenoyl-CoA [peroxisome] | several | - | ABCD1 | -
MAR02547 | 5-oxo-EPE [cytosol] <=> 5-oxo-EPE [peroxisome] | several | - | - | -
MAR03008 | ATP [cytosol] + H2O [cytosol] + propanoyl-CoA [cytosol] => ADP [cytosol] + H+ [cytosol] + Pi [cytosol] + propanoyl-CoA [peroxisome] | several | - | IDH3G or PDZD4 or ABCD1 or SLC6A8 or PNCK or DUSP9 or SSR4 or SRPK3 or BCAP31 or PLXNB3 or L1CAM | 18619829 Closed in the default model.
MAR05362 | propanoyl-CoA [cytosol] <=> propanoyl-CoA [peroxisome] | several | - | - | -
MAR03017 | (13Z)-eicosenoyl-CoA [cytosol] + ATP [cytosol] + H2O [cytosol] => (13Z)-eicosenoyl-CoA [peroxisome] + ADP [cytosol] + H+ [cytosol] + Pi [cytosol] | several | - | IDH3G or PDZD4 or ABCD1 or SLC6A8 or PNCK or DUSP9 or SSR4 or SRPK3 or BCAP31 or PLXNB3 or L1CAM | 18619829
MAR03018 | tricosanoyl-CoA [cytosol] <=> tricosanoyl-CoA [peroxisome] | several | - | ABCD1 | -
MAR03020 | (15Z)-tetracosenoyl-CoA [cytosol] => (15Z)-tetracosenoyl-CoA [peroxisome] | several | - | ABCD1 | -
MAR03021 | 12,15,18,21-tetracosatetraenoyl-CoA [cytosol] <=> 12,15,18,21-tetracosatetraenoyl-CoA [peroxisome] | several | - | ABCD1 | -
MAR03022 | hexacosanoyl-CoA [cytosol] <=> hexacosanoyl-CoA [peroxisome] | several | - | ABCD1 | 18757502
MAR03023 | hexacosenoyl-CoA [cytosol] => hexacosenoyl-CoA [peroxisome] | several | - | ABCD1 | -
MAR03024 | (9Z,12Z,15Z,18Z,21Z)-tetracosapentaenoyl-CoA [cytosol] <=> (9Z,12Z,15Z,18Z,21Z)-tetracosapentaenoyl-CoA [peroxisome] | several | - | ABCD1 | -
MAR03025 | (9Z,12Z,15Z,18Z)-tetracosatetraenoyl-CoA [cytosol] <=> (9Z,12Z,15Z,18Z)-tetracosatetraenoyl-CoA [peroxisome] | several | - | ABCD1 | -
MAR03473 | AMP [peroxisome] + ATP [cytosol] => AMP [cytosol] + ATP [peroxisome] | several | - | SLC25A17 | 16756494, 9874197, 12445829, 14598172, 18406340, 9759482
MAR03947 | H2O2 [cytosol] <=> H2O2 [peroxisome] | several | - | - | -
MAR03948 | isopentenyl-pPP [cytosol] <=> isopentenyl-pPP [peroxisome] | several | - | - | -
MAR04469 | hydroxypyruvate [cytosol] => hydroxypyruvate [peroxisome] | several | - | - | - Closed in the default model.
MAR04890 | H2O [cytosol] <=> H2O [peroxisome] | several | - | - | 3888072, 4684694
MAR04900 | O2 [cytosol] <=> O2 [peroxisome] | several | - | - | -
MAR04908 | ADP [cytosol] + ATP [peroxisome] <=> ADP [peroxisome] + ATP [cytosol] | several | - | NME1-NME2 or NME3 or NME4 or NME5 or NME7 or AK9 or NME6 or NME1 or NME2 | 1459, 18406340, 8132483, 14598172
MAR04915 | CoA [cytosol] => CoA [peroxisome] | several | - | - | 14598172 Closed in the default model.
MAR04924 | CO2 [cytosol] <=> CO2 [peroxisome] | several | - | - | 3888072, 911815
MAR04945 | formyl-CoA [cytosol] <=> formyl-CoA [peroxisome] | several | - | - | 11300510, 16171773, 18288723, 3768436, 911815
MAR05344 | H+ [cytosol] + Pi [cytosol] => H+ [peroxisome] + Pi [peroxisome] | several | - | - | 8691743 Closed in the default model.
MAR05346 | PPi [cytosol] <=> PPi [peroxisome] | several | - | - | 3031070, 6253473
MAR05453 | Na+ [cytosol] => Na+ [peroxisome] | several | - | - | - Closed in the default model.
MAR07590 | acylglycerone-phosphate [cytosol] <=> acylglycerone-phosphate [peroxisome] | several | - | - | -
MAR07596 | alkyl-glycerone-3-phosphate [cytosol] <=> alkyl-glycerone-3-phosphate [peroxisome] | several | - | - | -
MAR07707 | glyoxalate [cytosol] => glyoxalate [peroxisome] | several | - | - | - Closed in the default model.
MAR07771 | NAD+ [peroxisome] => NAD+ [cytosol] | several | - | - | - Closed in the default model.
MAR07775 | NADH [cytosol] => NADH [peroxisome] | several | - | - | - Closed in the default model.
MAR07777 | NADP+ [peroxisome] => NADP+ [cytosol] | several | - | - | -
MAR07779 | NADPH [cytosol] => NADPH [peroxisome] | several | - | - | -
MAR07782 | ADP [cytosol] => ADP [peroxisome] | several | - | - | - Closed in the default model.
MAR07783 | AMP [cytosol] => AMP [peroxisome] | several | - | - | - Closed in the default model.
MAR07785 | ATP [cytosol] => ATP [peroxisome] | several | - | - | - Closed in the default model.
MAR07788 | FADH2 [cytosol] => FADH2 [peroxisome] | several | - | - | - Closed in the default model.
MAR07790 | FAD [cytosol] => FAD [peroxisome] | several | - | - | - Closed in the default model.
MAR08020 | 1-piperideine-6-carboxylate [cytosol] => 1-piperideine-6-carboxylate [peroxisome] | several | - | - | - Closed in the default model.
MAR08359 | acetaldehyde [cytosol] <=> acetaldehyde [peroxisome] | several | - | - | -
MAR08414 | O2- [cytosol] <=> O2- [peroxisome] | several | - | - | -
MAR08754 | hypoxanthine [cytosol] => hypoxanthine [peroxisome] | several | - | - | - Closed in the default model.
MAR08756 | ethanol [cytosol] <=> ethanol [peroxisome] | several | - | - | -
MAR08860 | urate [peroxisome] => urate [cytosol] | several | - | - | - Closed in the default model.
MAR08926 | NH3 [cytosol] <=> NH3 [peroxisome] | several | - | - | -
MAR09181 | D-arginine [cytosol] <=> D-arginine [peroxisome] | several | - | - | -
MAR09680 | OAA [peroxisome] <=> OAA [cytosol] | several | - | - | -
Transport of Oxaloacetate, Proton Symport | H+ [cytosol] + OAA [cytosol] => H+ [extracellular] + OAA [extracellular] | several | - | - | 10722937 Closed in the default model.
MAR01090 | acetyl-CoA [cytosol] <=> acetyl-CoA [nucleus] | several | - | - | -
MAR01095 | H+ [cytosol] <=> H+ [nucleus] | several | - | - | -
MAR04274 | deamido-NAD [cytosol] => deamido-NAD [nucleus] | several | - | - | - Closed in the default model.
MAR04277 | NH3 [cytosol] <=> NH3 [nucleus] | several | - | - | -
MAR04535 | CMP-N-acetylneuraminate [cytosol] <=> CMP-N-acetylneuraminate [nucleus] | several | - | SLC35A1 | -
MAR04893 | H2O [cytosol] <=> H2O [nucleus] | several | - | - | -
MAR04904 | O2 [cytosol] => O2 [nucleus] | several | - | - | - Closed in the default model.
MAR04916 | CoA [cytosol] <=> CoA [nucleus] | several | - | - | 14598172
MAR05422 | PPi [cytosol] <=> PPi [nucleus] | several | - | - | -
MAR05423 | CTP [cytosol] <=> CTP [nucleus] | several | - | - | -
MAR06617 | thioredoxin [cytosol] <=> thioredoxin [nucleus] | several | - | - | -
MAR06619 | oxidized thioredoxin [cytosol] <=> oxidized thioredoxin [nucleus] | several | - | - | -
MAR07653 | 5-pp-inspP5 [cytosol] => 5-pp-inspP5 [nucleus] | several | - | - | - Closed in the default model.
MAR07664 | biocytin [cytosol] <=> biocytin [nucleus] | several | - | - | -
MAR07712 | AMP [cytosol] <=> AMP [nucleus] | several | - | - | -
MAR07763 | H2O2 [cytosol] <=> H2O2 [nucleus] | several | - | - | -
MAR07764 | Pi [cytosol] <=> Pi [nucleus] | several | - | - | -
MAR07765 | SAM [cytosol] <=> SAM [nucleus] | several | - | - | -
MAR07767 | SAH [cytosol] <=> SAH [nucleus] | several | - | - | -
MAR07773 | NAD+ [cytosol] <=> NAD+ [nucleus] | several | - | - | -
MAR07786 | ATP [cytosol] <=> ATP [nucleus] | several | - | - | -
MAR07792 | GTP [cytosol] <=> GTP [nucleus] | several | - | - | -
MAR07795 | ITP [cytosol] => ITP [nucleus] | several | - | - | - Closed in the default model.
MAR07796 | UTP [cytosol] <=> UTP [nucleus] | several | - | (NUP160 and NUP133 and NUP37 and NUP98 and NUP107 and NUP43 and NUP85) or NUP50 or NUP188 or NUP93 or NUP88 or NUP155 or NUP153 or NUP214 or NUP210 or NUP42 or NUP54 or NUP58 or NUP210L or RANBP2 or NUP205 or NUP35 or NUP62CL or NUP62 or LENG9 | -
MAR07855 | dITP [cytosol] => dITP [nucleus] | several | - | - | - Closed in the default model.
MAR07857 | dTTP [cytosol] => dTTP [nucleus] | several | - | - | - Closed in the default model.
MAR07860 | dCTP [cytosol] <=> dCTP [nucleus] | several | - | - | -
MAR07877 | dIDP [cytosol] => dIDP [nucleus] | several | - | - | - Closed in the default model.
MAR08024 | [protein]-L-lysine [cytosol] => [protein]-L-lysine [nucleus] | several | - | - | - Closed in the default model.
MAR08028 | [protein]-N6,N6,N6-trimethyl-L-lysine [nucleus] => [protein]-N6,N6,N6-trimethyl-L-lysine [endoplasmic reticulum] | several | - | - | -
MAR08082 | cGMP [cytosol] => cGMP [nucleus] | several | - | - | - Closed in the default model.
MAR08412 | O2- [cytosol] <=> O2- [nucleus] | several | - | - | -
MAR08639 | DNA [cytosol] <=> DNA [nucleus] | several | - | NUP160 and TPR and NDC1 and NUP133 and NUP37 and SEH1L and NUP50 and AAAS and NUP188 and RAE1 and NUP93 and NUP88 and NUP98 and NUP107 and NUP155 and GLE1 and NUP43 and NUP153 and NUP85 and NUP214 and NUP210 and NUP42 and NUP54 and NUP58 and RANBP2 and AHCTF1 and NUP205 and SEC13 and DDX19B and NUP35 and POM121 and NUP62 | -
MAR08789 | nicotinamide D-ribonucleotide [cytosol] <=> nicotinamide D-ribonucleotide [nucleus] | several | - | - | -
MAR08837 | phosphatidylinositol-4,5-bisphosphate [cytosol] => phosphatidylinositol-4,5-bisphosphate [nucleus] | several | - | - | - Closed in the default model.
MAR08838 | 1-phosphatidyl-1D-myo-inositol-4-phosphate [cytosol] <=> 1-phosphatidyl-1D-myo-inositol-4-phosphate [nucleus] | several | - | - | -
MAR08839 | 1D-myo-inositol-1,3,4,5,6-pentakisphosphate [cytosol] <=> 1D-myo-inositol-1,3,4,5,6-pentakisphosphate [nucleus] | several | - | - | -
MAR08840 | 1D-myo-inositol-1,3,4,6-tetrakisphosphate [cytosol] <=> 1D-myo-inositol-1,3,4,6-tetrakisphosphate [nucleus] | several | - | - | -
MAR08841 | 1D-myo-inositol-1,4-bisphosphate [cytosol] <=> 1D-myo-inositol-1,4-bisphosphate [nucleus] | several | - | - | -
MAR08842 | inositol-1-phosphate [cytosol] <=> inositol-1-phosphate [nucleus] | several | - | - | -
MAR08843 | myo-inositol-hexakisphosphate [cytosol] => myo-inositol-hexakisphosphate [nucleus] | several | - | - | - Closed in the default model.
MAR08844 | 1D-myo-inositol-bisdiphosphate-tetrakisphosphate [cytosol] => 1D-myo-inositol-bisdiphosphate-tetrakisphosphate [nucleus] | several | - | - | - Closed in the default model.
MAR08845 | triphosphate [cytosol] <=> triphosphate [nucleus] | several | - | - | -
MAR08909 | IDP [cytosol] => IDP [nucleus] | several | - | - | - Closed in the default model.
MAR09673 | tetrahydrobiopterin [nucleus] <=> tetrahydrobiopterin [cytosol] | several | - | - | -
Transport of 5,6,7,8-Tetrahydrobiopterin | tetrahydrobiopterin [cytosol] <=> tetrahydrobiopterin [extracellular] | several | - | - | 24870542
MAR09674 | 1,2-diacylglycerol-LD-TAG pool [nucleus] => 1,2-diacylglycerol-LD-TAG pool [cytosol] | several | - | - | -
Diacylglycerol Transport | 1,2-diacylglycerol-LD-TAG pool [extracellular] <=> 1,2-diacylglycerol-LD-TAG pool [cytosol] | several | 2.7.1.107 | - | -
MAR00769 | glucosylceramide pool [cytosol] => glucosylceramide pool [lysosome] | several | - | - | - Closed in the default model.
MAR00791 | D-galactosyl-N-acylsphingosine [cytosol] => D-galactosyl-N-acylsphingosine [lysosome] | several | - | - | - Closed in the default model.
MAR00796 | SM pool [cytosol] <=> SM pool [lysosome] | several | - | - | -
MAR05249 | SM pool [lysosome] => SM pool [endoplasmic reticulum] | several | - | - | - Closed in the default model.
MAR00798 | sphingosine [cytosol] <=> sphingosine [lysosome] | several | - | - | -
MAR00802 | globotriaosylceramide [cytosol] <=> globotriaosylceramide [lysosome] | several | - | - | -
MAR00831 | GM1 [cytosol] <=> GM1 [lysosome] | several | - | - | -
MAR00913 | psychosine [cytosol] <=> psychosine [lysosome] | several | - | - | -
MAR00929 | PAPS [cytosol] => PAPS [lysosome] | several | - | - | - Closed in the default model.
MAR02087 | 4-hydroxy-17beta-estradiol [cytosol] <=> 4-hydroxy-17beta-estradiol [lysosome] | several | - | - | -
MAR02090 | 17beta-estradiol-3,4-semiquinone [cytosol] <=> 17beta-estradiol-3,4-semiquinone [lysosome] | several | - | - | -
MAR02101 | 17beta-estradiol-2,3-semiquinone [cytosol] <=> 17beta-estradiol-2,3-semiquinone [lysosome] | several | - | - | -
MAR03987 | chitobiose [extracellular] => chitobiose [lysosome] | several | - | - | 17267599
MAR04887 | H2O [cytosol] => H2O [lysosome] | several | - | - | 3888072, 4684694
MAR04907 | ADP [lysosome] + ATP [cytosol] => ADP [cytosol] + ATP [lysosome] | several | - | NME1-NME2 or NME3 or NME4 or NME5 or NME7 or AK9 or NME6 or NME1 or NME2 | 1459, 18406340, 8132483, 14598172
MAR04962 | N-acetylglucosamine [lysosome] => N-acetylglucosamine [cytosol] | several | - | - | 3988731, 6706970, 7050120
MAR04960 | N-acetylglucosamine [cytosol] => N-acetylglucosamine [endoplasmic reticulum] | several | - | - | 3988731, 6706970, 7050120 Closed in the default model.
MAR05047 | Pi [lysosome] => Pi [cytosol] | several | - | SLC25A19 | 8691743
MAR05048 | arginine [lysosome] => arginine [cytosol] | several | - | SLC36A1 | 17466261, 7718542, 10049700, 10072483, 10391915, 10574970, 11004451, 11311135, 11389679, 11557028, 11564694, 11742812, 11827462, 12117417, 12824232, 14574404, 14770310, 7690540, 9751058, 9759917, 12883891, 16288981, 1904693, 4424190, 6432599, 9868191, 15465786, 16082501
MAR05049 | asparagine [lysosome] => asparagine [cytosol] | several | - | SLC36A1 | 11452978
MAR05050 | aspartate [lysosome] => aspartate [cytosol] | several | - | SLC36A1 | -
MAR05051 | cysteine [lysosome] => cysteine [cytosol] | several | - | SLC36A1 | 911815
MAR05052 | glutamine [lysosome] => glutamine [cytosol] | several | - | SLC36A1 | 11311135, 11742806, 15280038, 16785209, 9829974
MAR05053 | glycine [lysosome] => glycine [cytosol] | several | - | SLC36A1 | 16171773, 911815
MAR05054 | histidine [lysosome] => histidine [cytosol] | several | - | SLC36A1 | 14770310, 11004451, 15465786, 16082501, 17466261, 7718542, 10049700, 10072483, 10391915, 10574970, 11311135, 11389679, 11557028, 11564694, 11742812, 11827462, 12117417, 12824232, 14574404, 7690540, 9751058, 9759917, 12883891, 16288981, 1904693, 4424190, 6432599, 9868191
MAR05055 | leucine [lysosome] => leucine [cytosol] | several | - | SLC36A1 | 911815, 12930836, 16288981
MAR05056 | lysine [lysosome] => lysine [cytosol] | several | - | SLC36A1 | 17466261, 7718542, 10049700, 10072483, 10391915, 10574970, 11004451, 11311135, 11389679, 11557028, 11564694, 11742812, 11827462, 12117417, 12824232, 14574404, 14770310, 7690540, 9751058, 9759917, 12883891, 16288981, 1904693, 4424190, 6432599, 9868191, 15465786, 16082501
MAR05057 | methionine [lysosome] => methionine [cytosol] | several | - | SLC36A1 | 12930836, 16288981, 911815, 10049700, 10574970, 11389679, 11557028, 11564694, 12824232, 14574404
MAR05058 | phenylalanine [lysosome] => phenylalanine [cytosol] | several | - | SLC36A1 | 10049700, 10574970, 11389679, 11557028, 11564694, 12824232, 14574404
MAR05059 | proline [lysosome] => proline [cytosol] | several | - | SLC36A1 | 11004451, 911815
MAR05060 | serine [lysosome] => serine [cytosol] | several | - | SLC36A1 | 11004451, 911815
MAR05061 | tryptophan [lysosome] => tryptophan [cytosol] | several | - | SLC36A1 | -
MAR05062 | tyrosine [lysosome] => tyrosine [cytosol] | several | - | OCA2 or SLC36A1 | 12930836, 16288981, 911815, 10049700, 10574970, 11389679, 11557028, 11564694, 12824232, 14574404
MAR05063 | valine [lysosome] => valine [cytosol] | several | - | SLC36A1 | -
MAR05064 | alanine [lysosome] => alanine [cytosol] | several | - | SLC36A1 | 4684694, 911815
MAR05065 | isoleucine [lysosome] => isoleucine [cytosol] | several | - | SLC36A1 | 11004451, 11078698, 11311135, 11742806, 16785209, 911815
MAR05066 | threonine [lysosome] => threonine [cytosol] | several | - | SLC36A1 | 911815
MAR05067 | glutamate [lysosome] => glutamate [cytosol] | several | - | SLC36A1 | -
MAR05226 | GM2A [cytosol] => GM2A [lysosome] | several | - | - | - Closed in the default model.
MAR05228 | apocytochrome-C [cytosol] => apocytochrome-C [lysosome] | several | - | - | - Closed in the default model.
MAR05230 | LPL [cytosol] => LPL [lysosome] | several | - | - | - Closed in the default model.
MAR07199 | [protein]-L-serine [cytosol] => [protein]-L-serine [lysosome] | several | - | - | - Closed in the default model.
MAR07198 | [protein]-L-serine [lysosome] <=> [protein]-L-serine [endoplasmic reticulum] | several | - | - | -
MAR07432 | [protein]-L-serine [Golgi apparatus] <=> [protein]-L-serine [lysosome] | several | - | - | -
MAR07252 | D-xylose [lysosome] => D-xylose [cytosol] | several | - | - | -
MAR08867 | D-xylose [cytosol] <=> D-xylose [extracellular] | several | - | SLC2A3 | -
MAR07283 | [protein]-L-asparagine [cytosol] <=> [protein]-L-asparagine [lysosome] | several | - | - | -
MAR07284 | [protein]-L-asparagine [lysosome] <=> [protein]-L-asparagine [endoplasmic reticulum] | several | - | - | -
MAR07430 | mannose [lysosome] => mannose [cytosol] | several | - | - | -
MAR04973 | mannose [cytosol] <=> mannose [extracellular] | several | - | SLC2A3 or SLC2A1 or SLC2A2 | 12750891
MAR04975 | mannose [extracellular] + Na+ [extracellular] => mannose [cytosol] + Na+ [cytosol] | several | - | SLC5A9 | - Closed in the default model.
MAR07470 | UDP-N-acetyl-D-galactosamine [cytosol] <=> UDP-N-acetyl-D-galactosamine [lysosome] | several | - | - | -
MAR07711 | AMP [cytosol] <=> AMP [lysosome] | several | - | - | -
MAR07720 | CMP [cytosol] <=> CMP [lysosome] | several | - | - | -
MAR07724 | dTMP [cytosol] <=> dTMP [lysosome] | several | - | - | -
MAR07730 | CoA [cytosol] <=> CoA [lysosome] | several | - | - | -
MAR07732 | dephospho-CoA [cytosol] <=> dephospho-CoA [lysosome] | several | - | - | -
MAR07762 | H2O2 [cytosol] => H2O2 [lysosome] | several | - | - | - Closed in the default model.
MAR07799 | ATP [cytosol] + 3 H+ [cytosol] + H2O [cytosol] => ADP [cytosol] + 4 H+ [lysosome] + Pi [cytosol] | several | - | ATP6V0A1 or ATP6V1H or ATP6AP1 or ATP6V0A4 or TCIRG1 or ATP6V0B or ATP6V0D2 or ATP6V0D1 or ATP6V0A2 or ATP6V0C | - Closed in the default model.
MAR07907 | de-Fuc form of PA6 [extracellular] => de-Fuc form of PA6 [lysosome] | several | - | - | -
MAR07927 | 10-formyl-THF [cytosol] <=> 10-formyl-THF [lysosome] | several | - | - | -
MAR08118 | pentaglutamyl-folate(DHF) [cytosol] => pentaglutamyl-folate(DHF) [lysosome] | several | - | - | - Closed in the default model.
MAR08131 | dihydrofolate [cytosol] <=> dihydrofolate [lysosome] | several | - | - | -
MAR08196 | beta-GalNAc-globoside [cytosol] => beta-GalNAc-globoside [lysosome] | several | - | - | - Closed in the default model.
MAR08200 | alpha-GalNAc-globoside [cytosol] <=> alpha-GalNAc-globoside [lysosome] | several | - | - | -
MAR08203 | globoside [cytosol] => globoside [lysosome] | several | - | - | - Closed in the default model.
MAR08208 | sulfatide galactocerebroside [cytosol] <=> sulfatide galactocerebroside [lysosome] | several | - | - | -
MAR08216 | digalactosylceramide [cytosol] <=> digalactosylceramide [lysosome] | several | - | - | -
MAR08370 | N-acetylgalactosamine [lysosome] => N-acetylgalactosamine [cytosol] | several | - | - | -
MAR08193 | N-acetylgalactosamine [cytosol] => N-acetylgalactosamine [Golgi apparatus] | several | - | - | - Closed in the default model.
N-Acetylgalactosamine Export | N-acetylgalactosamine [cytosol] => N-acetylgalactosamine [extracellular] | several | - | - | 25901891
MAR08588 | maltose [cytosol] => maltose [lysosome] | several | - | - | - Closed in the default model.
MAR08590 | maltotriose [cytosol] <=> maltotriose [lysosome] | several | - | - | -
MAR08753 | methanol [cytosol] => methanol [lysosome] | several | - | - | - Closed in the default model.
MAR08765 | galactose [lysosome] => galactose [cytosol] | several | - | - | -
MAR04858 | galactose [cytosol] <=> galactose [extracellular] | several | - | SLC2A3 or SLC2A1 or SLC2A8 or SLC2A2 or SLC2A10 | 11780753, 11882499, 12750891, 16669350, 1701966, 3399500
MAR08876 | galactose [extracellular] + Na+ [extracellular] => galactose [cytosol] + Na+ [cytosol] | several | - | SLC5A9 | - Closed in the default model.
MAR08877 | galactose [extracellular] + 2 Na+ [extracellular] => galactose [cytosol] + 2 Na+ [cytosol] | several | - | SLC5A1 | - Closed in the default model.
Transport of D-Galactose from Extracellular Space to Cytosol of Mucosal Cells in Small Intestine | ATP [cytosol] + galactose [extracellular] + H2O [cytosol] + 2 Na+ [extracellular] => ADP [cytosol] + galactose [cytosol] + H+ [cytosol] + 2 Na+ [cytosol] + Pi [cytosol] | several | - | SLC5A1 | 20522896, 14642859 Closed in the default model.
D-Galactose Transport via Proton Symport | galactose [extracellular] + 2 H+ [extracellular] => galactose [cytosol] + 2 H+ [cytosol] | several | 2.4.1.92 | SLC5A1 | 11024018, 11034615, 12748858, 2490366, 8063771 Closed in the default model.
MAR08858 | UDP [cytosol] <=> UDP [lysosome] | several | - | - | -
MAR08875 | 6-deoxy-L-galactose [lysosome] => 6-deoxy-L-galactose [cytosol] | several | - | - | -
MAR08885 | glucose [lysosome] => glucose [cytosol] | several | - | - | -
MAR05029 | glucose [cytosol] => glucose [extracellular] | several | - | SLC2A3 or SLC2A9 or SLC2A1 or SLC2A11 or SLC2A8 or SLC5A2 or SLC2A5 or SLC2A12 or SLC2A6 or SLC2A2 or SLC2A14 or SLC2A4 or SLC2A7 or SLC2A10 | 11780753, 11780754, 11882499, 16314530, 16669350, 9770484 Closed in the default model.
MAR05450 | glucose [extracellular] + Na+ [extracellular] => glucose [cytosol] + Na+ [cytosol] | several | - | SLC5A9 or SLC5A2 or SLC5A12 or SLC5A10 or SLC5A11 | 12748858 Closed in the default model.
MAR07675 | glucose [cytosol] <=> glucose [Golgi apparatus] | several | - | SLC2A1 | -
MAR05027 | glucose [cytosol] <=> glucose [endoplasmic reticulum] | several | - | SLC2A1 | 11780753, 11780754, 11882499, 16314530, 16669350, 9770484
Glucose Transport via Membrane Vesicle | glucose [endoplasmic reticulum] => glucose [extracellular] | several | 3.2.1.31 | - | 11882499 Closed in the default model.
MAR08884 | glucose [extracellular] + 2 Na+ [extracellular] => glucose [cytosol] + 2 Na+ [cytosol] | several | - | SLC5A1 | - Closed in the default model.
Transport of D-Glucose  via Proton Symport | glucose [extracellular] + 2 H+ [extracellular] => glucose [cytosol] + 2 H+ [cytosol] | several | 3.2.1.50 | SLC5A1 | 11024018, 11034615, 12748858, 2490366, 8063771 Closed in the default model.
Transport of D-Glucose from Extracellular Space to Cytosol of Mucosal Cells in Small Intestine | ATP [cytosol] + glucose [extracellular] + H2O [cytosol] + 2 Na+ [extracellular] => ADP [cytosol] + glucose [cytosol] + H+ [cytosol] + 2 Na+ [cytosol] + Pi [cytosol] | several | - | SLC5A1 | 20522896, 14642859 Closed in the default model.
MAR08908 | H+ [cytosol] + L-iduronic acid [cytosol] <=> H+ [lysosome] + L-iduronic acid [lysosome] | several | - | SLC17A5 | -
MAR09672 | fatty acid pool [lysosome] => fatty acid pool [cytosol] | several | - | - | -
MAR08720 | fatty acid pool [cytosol] => fatty acid pool [extracellular] | several | - | - | - Closed in the default model.
fatty acid pool transport (Cytosol to Peroxisome) | fatty acid pool [cytosol] <=> fatty acid pool [peroxisome] | several | - | - | -
MAR00612 | CDP-diacylglycerol-LD-PI pool [lysosome] => CDP-diacylglycerol-LD-PI pool [endoplasmic reticulum] | several | - | - | -
MAR04961 | N-acetylglucosamine [lysosome] => N-acetylglucosamine [endoplasmic reticulum] | several | - | - | 3988731, 6706970, 7050120 Closed in the default model.
MAR05250 | PI pool [lysosome] => PI pool [endoplasmic reticulum] | several | - | - | -
MAR00467 | PI pool [cytosol] <=> PI pool [endoplasmic reticulum] | several | - | - | -
MAR05251 | PC-LD pool [lysosome] => PC-LD pool [endoplasmic reticulum] | several | - | - | -
MAR00461 | PC-LD pool [cytosol] <=> PC-LD pool [endoplasmic reticulum] | several | - | PCTP | -
MAR05252 | PE-LD pool [lysosome] => PE-LD pool [endoplasmic reticulum] | several | - | - | -
Transport of Lysophosphatidylethanolamine | 2 PE-LD pool [cytosol] <=> 2 PE-LD pool [endoplasmic reticulum] | several | - | FABP1 | 9555061, 18511927, 9054409, 9082452, 19019918
MAR05253 | PS-LD pool [lysosome] => PS-LD pool [endoplasmic reticulum] | several | - | - | -
MAR00466 | PS-LD pool [cytosol] <=> PS-LD pool [endoplasmic reticulum] | several | - | - | -
MAR05255 | 2-lysolecithin pool [lysosome] => 2-lysolecithin pool [endoplasmic reticulum] | several | - | - | -
MAR00462 | 2-lysolecithin pool [cytosol] <=> 2-lysolecithin pool [endoplasmic reticulum] | several | - | - | -
MAR09738 | (10Z)-heptadecenoic acid [lysosome] => (10Z)-heptadecenoic acid [cytosol] | several | - | - | -
MAR09739 | (11Z,14Z)-eicosadienoic acid [lysosome] => (11Z,14Z)-eicosadienoic acid [cytosol] | several | - | - | -
MAR09740 | (11Z,14Z,17Z)-eicosatrienoic acid [lysosome] => (11Z,14Z,17Z)-eicosatrienoic acid [cytosol] | several | - | - | -
MAR09741 | (13Z)-eicosenoic acid [lysosome] => (13Z)-eicosenoic acid [cytosol] | several | - | - | -
MAR09742 | (13Z)-octadecenoic acid [lysosome] => (13Z)-octadecenoic acid [cytosol] | several | - | - | -
MAR09743 | (13Z,16Z)-docosadienoic acid [lysosome] => (13Z,16Z)-docosadienoic acid [cytosol] | several | - | - | -
MAR09744 | (4Z,7Z,10Z,13Z,16Z)-DPA [lysosome] => (4Z,7Z,10Z,13Z,16Z)-DPA [cytosol] | several | - | - | -
MAR09745 | (6Z,9Z)-octadecadienoic acid [lysosome] => (6Z,9Z)-octadecadienoic acid [cytosol] | several | - | - | -
MAR09746 | (6Z,9Z,12Z,15Z,18Z)-TPA [lysosome] => (6Z,9Z,12Z,15Z,18Z)-TPA [cytosol] | several | - | - | -
MAR09747 | (6Z,9Z,12Z,15Z,18Z,21Z)-THA [lysosome] => (6Z,9Z,12Z,15Z,18Z,21Z)-THA [cytosol] | several | - | - | -
MAR09748 | (7Z)-octadecenoic acid [lysosome] => (7Z)-octadecenoic acid [cytosol] | several | - | - | -
MAR09749 | (7Z)-tetradecenoic acid [lysosome] => (7Z)-tetradecenoic acid [cytosol] | several | - | - | -
MAR09750 | (9E)-tetradecenoic acid [lysosome] => (9E)-tetradecenoic acid [cytosol] | several | - | - | -
MAR09751 | (9Z,12Z,15Z,18Z)-TTA [lysosome] => (9Z,12Z,15Z,18Z)-TTA [cytosol] | several | - | - | -
MAR09752 | (9Z,12Z,15Z,18Z,21Z)-TPA [lysosome] => (9Z,12Z,15Z,18Z,21Z)-TPA [cytosol] | several | - | - | -

Subsystem: Transport reactions